One subsystem of m_model (jdtibochab/coralme-models), a genome-scale metabolic model of an organism or community that the file does not name: 17 reactions and 12 genes.

1. adenylate kinase (Inorganic triphosphate), EC 2.7.4.3
   AMP + Inorganic triphosphate <-> ADP + Diphosphate  (cytosol)
   Genes: CLJU_c40830

2. adenylosuccinate lyase
   N6-(1,2-Dicarboxyethyl)-AMP -> AMP + Fumarate  (cytosol)
   Genes: CLJU_c13370

3. phosphoribosylaminoimidazole carboxylase, EC 4.1.1.21
   5-amino-1-(5-phospho-D-ribosyl)imidazole [[] + CO2 [cytosol] <-> 5-amino-1-(5-phospho-D-ribosyl)imidazole-4-carboxylate [cytosol] + H+ [cytosol]
   Genes: CLJU_c08540

4. phosphoribosylaminoimidazolesuccinocarboxamide synthase
   5-amino-1-(5-phospho-D-ribosyl)imidazole-4-carboxylate + L-Aspartate + ATP <-> (S)-2-[5-Amino-1-(5-phospho-D-ribosyl)imidazole-4-carboxamido]succinate + ADP + H+ + Phosphate  (cytosol)
   Genes: CLJU_c08550

5. adenylosuccinate lyase
   (S)-2-[5-Amino-1-(5-phospho-D-ribosyl)imidazole-4-carboxamido]succinate [cytosol] -> 5-Amino-1-(5-Phospho-D-ribosyl)imidazole-4-carboxamide [[] + Fumarate [cytosol]
   Genes: CLJU_c13370

6. CTP synthase (NH3), EC 6.3.4.2
   ATP + Ammonium + UTP -> ADP + CTP + 2 H+ + Phosphate  (cytosol)
   Genes: CLJU_c02200

7. ribonucleoside-triphosphate reductase (CTP), EC 1.17.4.2
   CTP + Reduced thioredoxin -> dCTP + H2O + Oxidized thioredoxin  (cytosol)
   Genes: CLJU_c01840

8. dCMP deaminase
   dCMP + H2O + H+ -> dUMP + Ammonium  (cytosol)
   Genes: CLJU_c02330

9. uridylate kinase (dUMP), EC 2.7.4.13, 2.7.4.4, 2.7.4.9
   ATP + dUMP <-> ADP + dUDP  (cytosol)
   Genes: CLJU_c13040

10. dihydrouracil dehydrogenase (NADP), EC 1.3.1.2
   5,6-dihydrouracil + NADP+ <-> H+ + NADPH + Uracil  (cytosol)
   Genes: CLJU_c35870

11. phosphoribosylglycinamide synthetase
   ATP [cytosol] + Glycine [cytosol] + 5-Phospho-beta-D-ribosylamine [cytosol] -> ADP [cytosol] + N1-(5-Phospho-D-ribosyl)glycinamide [[] + H+ [cytosol] + Phosphate [cytosol]
   Genes: CLJU_c08600

12. ribonucleoside-triphosphate reductase (ATP), EC 1.17.4.2
   ATP + Reduced thioredoxin -> dATP + H2O + Oxidized thioredoxin  (cytosol)
   Genes: CLJU_c01840

13. guanylate kinase (GMP:dATP), EC 2.7.4.8
   dATP + GMP <-> dADP + GDP  (cytosol)
   Genes: CLJU_c12520

14. ribonucleoside-triphosphate reductase (GTP), EC 1.17.4.2
   GTP + Reduced thioredoxin -> dGTP + H2O + Oxidized thioredoxin  (cytosol)
   Genes: CLJU_c01840

15. ribonucleoside-triphosphate reductase (UTP), EC 1.17.4.2
   Reduced thioredoxin + UTP -> dUTP + H2O + Oxidized thioredoxin  (cytosol)
   Genes: CLJU_c01840

16. uridine kinase (ATP:Uridine), EC 2.7.1.213, 2.7.1.48
   ATP + Uridine -> ADP + H+ + UMP  (cytosol)
   Genes: CLJU_c02840

17. uridine kinase (ITP:Uridine), EC 2.7.1.48
   ITP + Uridine -> H+ + IDP + UMP  (cytosol)
   Genes: CLJU_c02840

Subsystem: Nucleosides and Nucleotides